De Novo Triacylglycerol Biosynthesis TG(22:0/20:4(5Z,8Z,11Z,14Z)/20:3(8Z,11Z,14Z)) (PW162998)

Organism: Bos taurus
Category: Metabolic
Propagated by homology from PW037162

Summary:
A triglyceride (TG, triacylglycerol, TAG, or triacylglyceride) is an ester derived from glycerol and three fatty acids. Triglycerides are the main constituents of body fat in humans and other animals, as well as vegetable fat. They are also present in the blood to enable the bidirectional transference of adipose fat and blood glucose from the liver, and are a major component of human skin oils. (Wikipedia) De novo biosynthesis of triglycerides is also known as the phosphatidic acid pathway, and it is mainly associated with the liver and adipose tissue. All membrane-localized enzymes are coloured dark green in the image. First, dihydroxyacetone phosphate (or glycerone phosphate) from glycolysis is used by the cytosolic enzyme glycerol-3-phosphate dehydrogenase [NAD(+)] to synthesize sn-glycerol 3-phosphate. Second, the mitochondrial outer membrane enzyme glycerol-3-phosphate acyltransferase esterifies an acyl-group to the sn-1 position of sn-glycerol 3-phosphate to form 1-acyl-sn-glycerol 3-phosphate (lysophosphatidic acid or LPA). The next three steps are localized to the endoplasmic reticulum membrane. The enzyme 1-acyl-sn-glycerol-3-phosphate acyltransferase converts LPA into phosphatidic acid (1,2-diacyl-sn-glycerol 3-phosphate) by esterifying an acyl-group to the sn-2 position of the glycerol backbone. Next, magnesium-dependent phosphatidate phosphatase catalyzes the conversion of phosphatidic acid into diacylglycerol. Last, the enzyme diacylglycerol O-acyltransferase synthesizes triacylglycerol from diacylglycerol and a fatty acyl-CoA.

Proteins:
Glycerol-3-phosphate dehydrogenase [NAD(+)], cytoplasmic (GPD1, Q5EA88)

Metabolites:
Arachidonyl-CoA; Coenzyme A; DG(22:0/20:4(5Z,8Z,11Z,14Z)/0:0); Dihomo-γ-Linolenoyl-CoA; Dihydroxyacetone phosphate; Docosanoyl-CoA; Glycerol 3-phosphate; Hydrogen Ion; LysoPA(22:0/0:0); NAD; NADH; PA(22:0/20:4(5Z,8Z,11Z,14Z)); Phosphate; TG(22:0/20:4(5Z,8Z,11Z,14Z)/20:3(8Z,11Z,14Z)); Water

Reactions among these elements:
1. Dihydroxyacetone phosphate + NADH => Glycerol 3-phosphate + NAD; enzyme: Glycerol-3-phosphate dehydrogenase [NAD(+)], cytoplasmic (GPD1)
2. Docosanoyl-CoA + Glycerol 3-phosphate => Coenzyme A + LysoPA(22:0/0:0); enzyme: Glycerol-3-phosphate acyltransferase (GNPAT)
3. LysoPA(22:0/0:0) + Arachidonyl-CoA => Coenzyme A + PA(22:0/20:4(5Z,8Z,11Z,14Z)); enzyme: 1-Acyl-sn-glycerol-3-phosphate acyltransferase
4. PA(22:0/20:4(5Z,8Z,11Z,14Z)) + Water => DG(22:0/20:4(5Z,8Z,11Z,14Z)/0:0) + Phosphate; enzyme: Phosphatidate phosphatase
5. DG(22:0/20:4(5Z,8Z,11Z,14Z)/0:0) + Dihomo-γ-Linolenoyl-CoA => TG(22:0/20:4(5Z,8Z,11Z,14Z)/20:3(8Z,11Z,14Z)) + Coenzyme A; enzyme: Diacylglycerol O-acyltransferase